Generated by homology with MetaCyc database (JunGeng/Microbiota-D3): Calvin-Benson-Bassham cycle
Organism: an organism or community that the file does not name
6 reactions and 7 genes.

1. phosphoglycerate kinase;3-phosphoglycerate kinase (PHOSGLYPHOS-RXN), EC 2.7.2.3
   ATP + 3-phospho-D-glycerate ⇌ ADP + 3-phospho-D-glyceroyl-phosphate  (system)
   Genes: WP_022236228.1

2. transketolase;D-fructose 6-phosphate:D-glyceraldehyde-3-phosphate glycolaldehydetransferase (2TRANSKETO-RXN), EC 2.2.1.1
   D-erythrose 4-phosphate + D-xylulose 5-phosphate ⇌ beta-D-fructofuranose 6-phosphate + D-glyceraldehyde 3-phosphate  (system)
   Genes: WP_044929365.1

3. transketolase;sedoheptulose-7-phosphate:D-glyceraldehyde-3-phosphate glycoaldehyde transferase (1TRANSKETO-RXN), EC 2.2.1.1
   Sedoheptulose7-phosphate + D-glyceraldehyde 3-phosphate ⇌ ribose-5-phosphate + D-xylulose 5-phosphate  (system)
   Genes: WP_044929365.1

4. ribose-5-phosphate isomerase;ribose-5-phosphate isomerase A;ribose 5-phosphate isomerase (RIB5PISOM-RXN), EC 5.3.1.6
   ribose-5-phosphate ⇌ D-ribulose 5-phosphate  (system)
   Genes: WP_003532157.1 or WP_003533161.1

5. ribulose-phosphate 3-epimerase;ribulose phosphate 3-epimerase;pentose-5-phosphate 3-epimerase (RIBULP3EPIM-RXN), EC 5.1.3.1
   D-ribulose 5-phosphate ⇌ D-xylulose 5-phosphate  (system)
   Genes: WP_022237103.1 or WP_044928253.1

6. triose phosphate isomerase;D-glyceraldehyde-3-phosphate aldose-ketose-isomerase;triosephosphate isomerase;triose-phosphate isomerase (TRIOSEPISOMERIZATION-RXN), EC 5.3.1.1
   D-glyceraldehyde 3-phosphate ⇌ glycerone phosphate  (system)
   Genes: WP_003529015.1 or WP_022236228.1